Terpenoid backbone biosynthesis in Streptococcus agalactiae str Gottschalk 998A
Subsystem of AGORA2 Streptococcus agalactiae str Gottschalk 998A, a genome-scale metabolic model of Streptococcus agalactiae str Gottschalk 998A, version 2.01. It holds 8 reactions and 6 genes.

1. geranylgeranyltranstransferase (GGTT), EC 2.5.1.81
   2-trans,6-trans,10-trans-geranylgeranyl diphosphate(3-) + Isopentenyl diphosphate -> all-trans-Pentaprenyl diphosphate + Diphosphate  (cytosol)
   Genes: SAG0215_RS113160
   MetaNetX MNXR71442

2. trans-pentaprenyltranstransferase (PPTT), EC 2.5.1.90
   Isopentenyl diphosphate + all-trans-Pentaprenyl diphosphate -> all-trans-Hexaprenyl diphosphate + Diphosphate  (cytosol)
   Genes: SAG0215_RS113160
   MetaNetX MNXR74519

3. trans-hexaprenyltranstransferase (HEXTT), EC 2.5.1.30
   all-trans-Hexaprenyl diphosphate + Isopentenyl diphosphate -> all-trans-Heptaprenyl diphosphate + Diphosphate  (cytosol)
   Genes: unknown gene and SAG0215_RS113160
   MetaNetX MNXR69238

4. all-trans-Heptaprenyltransferase (HETT), EC 2.5.1.90
   all-trans-Heptaprenyl diphosphate + Isopentenyl diphosphate -> all-trans-Octaprenyl diphosphate + Diphosphate  (cytosol)
   MetaNetX MNXR74518

5. dimethylallyl-diphosphate:leachianone-G 2-dimethylallyltransferase (LCNGDMAT)
   Dimethylallyl diphosphate + Leachianone G <-> Diphosphate + Sophoraflavanone G  (cytosol)
   Genes: SAG0215_RS119030

6. 2-C-methyl-D-erythritol 4-phosphate cytidylyltransferase (MEPCT), EC 2.7.7.60
   2-C-methyl-D-erythritol 4-phosphate + CTP + proton -> 4-(cytidine 5-diphospho)-2-C-methyl-D-erythritol + Diphosphate  (cytosol)
   Genes: WP_001865311.1 or SAG0215_RS116775
   MetaNetX MNXR69431

7. 4-(cytidine 5-diphospho)-2-C-methyl-D-erythritol kinase (CDPMEK), EC 2.7.1.148
   4-(cytidine 5-diphospho)-2-C-methyl-D-erythritol + ATP -> 2-phospho-4-(cytidine 5-diphospho)-2-C-methyl-D-erythritol + ADP + proton  (cytosol)
   Genes: SAG0215_RS114790
   MetaNetX MNXR1102

8. S-prenyl-L-cysteine:oxygen oxidoreductase (PCYSOR)
   Water + O2 + Prenyl-L-cysteine -> L-cysteine + Hydrogen peroxide + Prenal  (cytosol)
   Genes: WP_000438899.1